Thiamine metabolism in Lactobacillus oris F0423
Subsystem of AGORA2 Lactobacillus oris F0423, a genome-scale metabolic model of Lactobacillus oris F0423, version 2.01. It holds 10 reactions and 16 genes.
Reactions are grouped by the subsystem they have in other AGORA2 strains.

1. tRNA uracil 4-sulfurtransferase (THII)
   Adenylyl-[ThiS protein] + S-sulfanylcysteine-[IscS protein] + Nicotinamide adenine dinucleotide phosphate - reduced <-> AMP + HS-[IscS protein] + Nicotinamide adenine dinucleotide phosphate + Thiocarboxy-[ThiS protein]  (cytoplasm)
   Genes: 944562.4.289_20.peg

2. thiazole phosphate synthesis (THZPSN)
   ATP + L-cysteine + 1-deoxy-D-xylulose 5-phosphate + L-tyrosine -> 4-Hydroxy-benzyl alcohol + 4-Methyl-5-(2-phosphoethyl)-thiazole + L-alanine + AMP + Carbon dioxide + Water + proton + Diphosphate  (cytoplasm)
   Genes: g.28499.CDS.820 and unknown gene and (g.28499.CDS.424 or g.28499.CDS.365 or g.28499.CDS.348) and unknown genes

3. thiamine-phosphate diphosphorylase (TMPPP), EC 2.5.1.3
   2-Methyl-4-amino-5-hydroxymethylpyrimidine diphosphate + 4-Methyl-5-(2-phosphoethyl)-thiazole + proton -> Diphosphate + Thiamin monophosphate  (cytoplasm)
   Genes: 944562.4.peg.21

4. thiamine-phosphate kinase (TMPK), EC 2.7.4.16
   ATP + Thiamin monophosphate -> ADP + Thiamine diphosphate  (cytoplasm)
   Genes: g.28499.CDS.121

5. Thiamine-phosphate diphosphorylase (TMPPP_1)
   2-Methyl-4-amino-5-hydroxymethylpyrimidine diphosphate + 4-Methyl-5-[2-(phosphonooxy)ethyl]-1,3-thiazole-2-carboxylate + 2 proton <-> Carbon dioxide + Diphosphate + Thiamin monophosphate  (cytoplasm)
   Genes: 944562.4.21_5.peg

6. Thiamin Pyrophosphokinase (Ec 2.7.6.2) (TMDPK)
   ATP + Thiamin -> AMP + proton + Thiamine diphosphate  (cytoplasm)
   Genes: g.28499.CDS.1665

7. thiaminase (TMN), EC 3.5.99.2
   Water + Thiamin -> 4-Amino-5-hydroxymethyl-2-methylpyrimidine + 4-Methyl-5-(2-hydroxyethyl)-thiazole + proton  (cytoplasm)
   Genes: g.28499.CDS.895 or g.28499.CDS.1753

8. hydroxymethylpyrimidine kinase (ATP) (HMPK1), EC 2.7.1.49
   4-Amino-5-hydroxymethyl-2-methylpyrimidine + ATP -> 4-Amino-2-methyl-5-phosphomethylpyrimidine + ADP + proton  (cytoplasm)
   Genes: 944562.4.peg.1721 or 944562.4.peg.22

9. phosphomethylpyrimidine kinase (PMPK), EC 2.7.4.7
   4-Amino-2-methyl-5-phosphomethylpyrimidine + ATP -> 2-Methyl-4-amino-5-hydroxymethylpyrimidine diphosphate + ADP  (cytoplasm)
   Genes: 944562.4.1721_18.peg or 944562.4.22_18.peg

10. hydroxyethylthiazole kinase (HETZK), EC 2.7.1.50
   4-Methyl-5-(2-hydroxyethyl)-thiazole + ATP -> 4-Methyl-5-(2-phosphoethyl)-thiazole + ADP + proton  (cytoplasm)
   Genes: g.28499.CDS.391